A KEGG organism pathway
Organism: Chlamydia trachomatis L1/224 (Prokaryotes > Bacteria > Chlamydiota > Chlamydia)
Derived from the reference map by orthology, which does not show that the pathway is active here.

## Reaction sequence 1
(1) Pyruvate + Thiamin diphosphate => 2-(alpha-Hydroxyethyl)thiamine diphosphate. Pyruvate + Thiamin diphosphate <=> 2-(alpha-Hydroxyethyl)thiamine diphosphate + CO2 (R00014, EC 1.2.4.1). Catalysed by pyruvate dehydrogenase E1 component subunit alpha: L1224_00250; pyruvate dehydrogenase E1 component subunit beta: L1224_00251.
(2) 2-(alpha-Hydroxyethyl)thiamine diphosphate + Enzyme N6-(lipoyl)lysine <=> [Dihydrolipoyllysine-residue acetyltransferase] S-acetyldihydrolipoyllysine + Thiamin diphosphate (R03270, EC 1.2.4.1). Catalysed by pyruvate dehydrogenase E1 component subunit alpha: L1224_00250; pyruvate dehydrogenase E1 component subunit beta: L1224_00251.
(3) [Dihydrolipoyllysine-residue acetyltransferase] S-acetyldihydrolipoyllysine => Acetyl-CoA + Enzyme N6-(dihydrolipoyl)lysine. Acetyl-CoA + Enzyme N6-(dihydrolipoyl)lysine <=> CoA + [Dihydrolipoyllysine-residue acetyltransferase] S-acetyldihydrolipoyllysine (R02569, EC 2.3.1.12). Catalysed by pyruvate dehydrogenase E2 component (dihydrolipoyllysine-residue acetyltransferase): L1224_00252.
- Alternative to steps 1-3: Pyruvate => Acetyl-CoA. Pyruvate + CoA + NAD+ <=> Acetyl-CoA + CO2 + NADH + H+ (R00209, EC 1.2.1.104). Catalysed by pyruvate dehydrogenase E1 component subunit alpha: L1224_00250; pyruvate dehydrogenase E1 component subunit beta: L1224_00251; dihydrolipoyl dehydrogenase: L1224_00585; pyruvate dehydrogenase E2 component (dihydrolipoyllysine-residue acetyltransferase): L1224_00252.
(4) Enzyme N6-(dihydrolipoyl)lysine <=> Enzyme N6-(lipoyl)lysine. Enzyme N6-(dihydrolipoyl)lysine + NAD+ <=> Enzyme N6-(lipoyl)lysine + NADH + H+ (R07618, EC 1.8.1.4). Catalysed by dihydrolipoyl dehydrogenase: L1224_00585.

## Reaction sequence 2 (genes listed for only part of it)
(1) Octanoyl-[acp] => [Lipoyl-carrier protein E2]-N6-octanoyl-L-lysine. Reaction R12427. No gene is listed for this step.
(2) [Lipoyl-carrier protein E2]-N6-octanoyl-L-lysine => Enzyme N6-(dihydrolipoyl)lysine. [Lipoyl-carrier protein E2]-N6-octanoyl-L-lysine + [Fe-S] cluster scaffold protein carrying a [4Fe-4S]2+ cluster + 2 S-Adenosyl-L-methionine + 2 Reduced [2Fe-2S] ferredoxin + 8 H+ <=> Enzyme N6-(dihydrolipoyl)lysine + [Fe-S] cluster scaffold protein + 2 Hydrogen sulfide + 4 Fe2+ + 2 L-Methionine + 2 5'-Deoxyadenosine + 2 Oxidized [2Fe-2S] ferredoxin (R12423, EC 2.8.1.8). Catalysed by lipoyl synthase: L1224_00586.
(3) From the substrate of step 1: Octanoyl-[acp] => [Glycine cleavage system H]-N6-octanoyl-L-lysine. Reaction R12428. No gene is listed for this step.
(4) [Glycine cleavage system H]-N6-octanoyl-L-lysine => Dihydrolipoylprotein. [Glycine cleavage system H]-N6-octanoyl-L-lysine + [Fe-S] cluster scaffold protein carrying a [4Fe-4S]2+ cluster + 2 S-Adenosyl-L-methionine + 2 Reduced [2Fe-2S] ferredoxin + 8 H+ <=> Dihydrolipoylprotein + [Fe-S] cluster scaffold protein + 2 Hydrogen sulfide + 4 Fe2+ + 2 L-Methionine + 2 5'-Deoxyadenosine + 2 Oxidized [2Fe-2S] ferredoxin (R12424, EC 2.8.1.8). Catalysed by lipoyl synthase: L1224_00586.

## Further reactions
- Dihydrolipoylprotein <=> Lipoylprotein. Dihydrolipoylprotein + NAD+ <=> Lipoylprotein + NADH + H+ (R03815, EC 1.8.1.4). Catalysed by dihydrolipoyl dehydrogenase: L1224_00585.
- 2-Oxoglutarate + Thiamin diphosphate => 3-Carboxy-1-hydroxypropyl-ThPP. 2-Oxoglutarate + Thiamin diphosphate <=> 3-Carboxy-1-hydroxypropyl-ThPP + CO2 (R00621, EC 1.2.4.2). Catalysed by 2-oxoglutarate dehydrogenase E1 component: L1224_00056.
- 3-Carboxy-1-hydroxypropyl-ThPP + Enzyme N6-(lipoyl)lysine <=> [Dihydrolipoyllysine-residue succinyltransferase] S-succinyldihydrolipoyllysine + Thiamin diphosphate (R03316, EC 1.2.4.2). Catalysed by 2-oxoglutarate dehydrogenase E1 component: L1224_00056.
- Links Thiamin diphosphate + 3-Methyl-2-oxobutanoic acid and 2-Methyl-1-hydroxypropyl-ThPP. 3-Methyl-2-oxobutanoic acid + Thiamin diphosphate <=> 2-Methyl-1-hydroxypropyl-ThPP + CO2 (R07599, EC 1.2.4.4). Catalysed by 2-oxoisovalerate dehydrogenase E1 component: L1224_00352.
- Links 2-Methyl-1-hydroxypropyl-ThPP + Enzyme N6-(lipoyl)lysine and Thiamin diphosphate + [Dihydrolipoyllysine-residue (2-methylpropanoyl)transferase] S-(2-methylpropanoyl)dihydrolipoyllysine. 2-Methyl-1-hydroxypropyl-ThPP + Enzyme N6-(lipoyl)lysine <=> [Dihydrolipoyllysine-residue (2-methylpropanoyl)transferase] S-(2-methylpropanoyl)dihydrolipoyllysine + Thiamin diphosphate (R07600, EC 1.2.4.4). Catalysed by 2-oxoisovalerate dehydrogenase E1 component: L1224_00352.
- Links Thiamin diphosphate + 4-Methyl-2-oxopentanoate and 3-Methyl-1-hydroxybutyl-ThPP. 4-Methyl-2-oxopentanoate + Thiamin diphosphate <=> 3-Methyl-1-hydroxybutyl-ThPP + CO2 (R07601, EC 1.2.4.4). Catalysed by 2-oxoisovalerate dehydrogenase E1 component: L1224_00352.
- Links 3-Methyl-1-hydroxybutyl-ThPP + Enzyme N6-(lipoyl)lysine and Thiamin diphosphate + [Dihydrolipoyllysine-residue (2-methylpropanoyl)transferase] S-(3-methylbutanoyl)dihydrolipoyllysine. 3-Methyl-1-hydroxybutyl-ThPP + Enzyme N6-(lipoyl)lysine <=> [Dihydrolipoyllysine-residue (2-methylpropanoyl)transferase] S-(3-methylbutanoyl)dihydrolipoyllysine + Thiamin diphosphate (R07602, EC 1.2.4.4). Catalysed by 2-oxoisovalerate dehydrogenase E1 component: L1224_00352.
- Links Thiamin diphosphate + (S)-3-Methyl-2-oxopentanoic acid and 2-Methyl-1-hydroxybutyl-ThPP. (S)-3-Methyl-2-oxopentanoic acid + Thiamin diphosphate <=> 2-Methyl-1-hydroxybutyl-ThPP + CO2 (R07603, EC 1.2.4.4). Catalysed by 2-oxoisovalerate dehydrogenase E1 component: L1224_00352.
- Links 2-Methyl-1-hydroxybutyl-ThPP + Enzyme N6-(lipoyl)lysine and Thiamin diphosphate + [Dihydrolipoyllysine-residue (2-methylpropanoyl)transferase] S-(2-methylbutanoyl)dihydrolipoyllysine. 2-Methyl-1-hydroxybutyl-ThPP + Enzyme N6-(lipoyl)lysine <=> [Dihydrolipoyllysine-residue (2-methylpropanoyl)transferase] S-(2-methylbutanoyl)dihydrolipoyllysine + Thiamin diphosphate (R07604, EC 1.2.4.4). Catalysed by 2-oxoisovalerate dehydrogenase E1 component: L1224_00352.
- [Dihydrolipoyllysine-residue succinyltransferase] S-glutaryldihydrolipoyllysine => Enzyme N6-(dihydrolipoyl)lysine + Glutaryl-CoA. Glutaryl-CoA + Enzyme N6-(dihydrolipoyl)lysine <=> CoA + [Dihydrolipoyllysine-residue succinyltransferase] S-glutaryldihydrolipoyllysine (R02571, EC 2.3.1.61). Catalysed by 2-oxoglutarate dehydrogenase E2 component (dihydrolipoamide succinyltransferase): L1224_00057, L1224_00415.
- [Dihydrolipoyllysine-residue succinyltransferase] S-succinyldihydrolipoyllysine => Succinyl-CoA + Enzyme N6-(dihydrolipoyl)lysine. Succinyl-CoA + Enzyme N6-(dihydrolipoyl)lysine <=> CoA + [Dihydrolipoyllysine-residue succinyltransferase] S-succinyldihydrolipoyllysine (R02570, EC 2.3.1.61). Catalysed by 2-oxoglutarate dehydrogenase E2 component (dihydrolipoamide succinyltransferase): L1224_00057, L1224_00415.
- (R)-Lipoate => Lipoyl-AMP. ATP + (R)-Lipoate <=> Diphosphate + Lipoyl-AMP (R07770, EC 6.3.1.20). Catalysed by lipoate---protein ligase: L1224_00290, L1224_00525.
- Octanoic acid => [Lipoyl-carrier protein E2]-N6-octanoyl-L-lysine. ATP + Octanoic acid + Lipoyl-carrier protein E2 <=> [Lipoyl-carrier protein E2]-N6-octanoyl-L-lysine + AMP + Diphosphate (R12429, EC 6.3.1.20). Catalysed by lipoate---protein ligase: L1224_00290, L1224_00525.
- (R)-Lipoate => Lipoylprotein. ATP + (R)-Lipoate + Glycine cleavage system H <=> Lipoylprotein + AMP + Diphosphate (R12433, EC 6.3.1.20). Catalysed by lipoate---protein ligase: L1224_00290, L1224_00525.
- Dihydrolipoate => Dihydrolipoyl-AMP. ATP + Dihydrolipoate <=> Dihydrolipoyl-AMP + Diphosphate (R12434). Catalysed by lipoate---protein ligase: L1224_00290, L1224_00525.
- (R)-Lipoate => Enzyme N6-(lipoyl)lysine. ATP + (R)-Lipoate + Lipoyl-carrier protein E2 <=> Enzyme N6-(lipoyl)lysine + AMP + Diphosphate (R12449, EC 6.3.1.20). Catalysed by lipoate---protein ligase: L1224_00290, L1224_00525.

## Other genes on the map
- L1224_00287: glycine cleavage system protein H [K02437]

The pathway described above: Lipoic acid metabolism - Chlamydia trachomatis L1/224
KEGG pathway ctlx00785
Class: Metabolism > Metabolism of cofactors and vitamins

## Modules complete in this genome
- Pyruvate oxidation, pyruvate => acetyl-CoA (M00307)
